Pathway: Nitrogen metabolism - Capnocytophaga sp. H2931
KEGG pathway capq00910
Organism: Capnocytophaga sp. H2931 (Prokaryotes > Bacteria > Bacteroidota > Capnocytophaga)
The steps and any description are KEGG's general ones. This genome's genes are matched to them by orthology.
Class: Metabolism > Energy metabolism

Reactions
Nitrite => Ammonia. Ammonia + 2 H2O + 6 Ferricytochrome c <=> Nitrite + 6 Ferrocytochrome c + 6 H+ (R05712, EC 1.7.2.2). Catalysed by nitrite reductase (cytochrome c-552): CGC52_05365; cytochrome c nitrite reductase small subunit: nrfH (CGC52_05370).
Ammonia => L-Glutamine. ATP + L-Glutamate + Ammonia <=> ADP + Orthophosphate + L-Glutamine (R00253, EC 6.3.1.2). Catalysed by glutamine synthetase: CGC52_06505.
L-Glutamate <=> Ammonia. L-Glutamate + NAD+ + H2O <=> 2-Oxoglutarate + Ammonia + NADH + H+ (R00243, EC 1.4.1.3). Catalysed by glutamate dehydrogenase (NAD(P)+): CGC52_00050.
L-Glutamate <=> Ammonia. L-Glutamate + NADP+ + H2O <=> 2-Oxoglutarate + Ammonia + NADPH + H+ (R00248, EC 1.4.1.3). Catalysed by glutamate dehydrogenase (NAD(P)+): CGC52_00050.
CO2 => HCO3-. HCO3- + H+ <=> CO2 + H2O (R10092, EC 4.2.1.1). Catalysed by carbonic anhydrase: CGC52_08070.
